Organism: Mus musculus
Category: Metabolic

Description:
A triglyceride (TG, triacylglycerol, TAG, or triacylglyceride) is an ester derived from glycerol and three fatty acids. Triglycerides are the main constituents of body fat in humans and other animals, as well as vegetable fat. They are also present in the blood to enable the bidirectional transference of adipose fat and blood glucose from the liver, and are a major component of human skin oils (Wikipedia). De novo biosynthesis of triglycerides is also known as the phosphatidic acid pathway, and it is mainly associated with the liver and adipose tissue. All membrane-localized enzymes are coloured dark green in the image. First, dihydroxyacetone phosphate (or glycerone phosphate) from glycolysis is used by the cytosolic enzyme glycerol-3-phosphate dehydrogenase [NAD(+)] to synthesize sn-glycerol 3-phosphate. Second, the mitochondrial outer membrane enzyme glycerol-3-phosphate acyltransferase esterifies an acyl-group to the sn-1 position of sn-glycerol 3-phosphate to form 1-acyl-sn-glycerol 3-phosphate (lysophosphatidic acid or LPA). The next three steps are localized to the endoplasmic reticulum membrane. The enzyme 1-acyl-sn-glycerol-3-phosphate acyltransferase converts LPA into phosphatidic acid (1,2-diacyl-sn-glycerol 3-phosphate) by esterifying an acyl-group to the sn-2 position of the glycerol backbone. Next, magnesium-dependent phosphatidate phosphatase catalyzes the conversion of phosphatidic acid into diacylglycerol. Last, the enzyme diacylglycerol O-acyltransferase synthesizes triacylglycerol from diacylglycerol and a fatty acyl-CoA.

Proteins:
Diacylglycerol O-acyltransferase 1 (Dgat1, Q9Z2A7); Glycerol-3-phosphate acyltransferase 1, mitochondrial (Gpam, Q61586); Phosphatidate phosphatase LPIN1 (Lpin1, Q91ZP3); 1-acyl-sn-glycerol-3-phosphate acyltransferase beta (Agpat2, Q8K3K7); Glycerol-3-phosphate dehydrogenase [NAD(+)], cytoplasmic (Gpd1, P13707)

Metabolites:
Coenzyme A; DG(10:0/21:0/0:0); Decanoyl-CoA; Dihydroxyacetone phosphate; Glycerol 3-phosphate; Heneicosanoyl-CoA; Hydrogen Ion; Isohexadecanoyl-CoA; LPA(10:0/0:0); NAD; NADH; PA(10:0/21:0); Phosphate; TG(10:0/21:0/i-16:0); Water

Steps:
1. NADH + Dihydroxyacetone phosphate + Hydrogen Ion => NAD + Glycerol 3-phosphate; catalysed by Glycerol-3-phosphate dehydrogenase [NAD(+)], cytoplasmic (Gpd1)
2. Decanoyl-CoA + Glycerol 3-phosphate => Coenzyme A + LPA(10:0/0:0); catalysed by Glycerol-3-phosphate acyltransferase 1, mitochondrial (Gpam)
3. Transport: LPA(10:0/0:0) [Mitochondrial Outer Membrane] => LPA(10:0/0:0) [Endoplasmic Reticulum Membrane]
4. Heneicosanoyl-CoA + LPA(10:0/0:0) => Coenzyme A + PA(10:0/21:0); catalysed by 1-acyl-sn-glycerol-3-phosphate acyltransferase beta (Agpat2)
5. Water + PA(10:0/21:0) => DG(10:0/21:0/0:0) + Phosphate; catalysed by Phosphatidate phosphatase LPIN1 (Lpin1)
6. DG(10:0/21:0/0:0) + Isohexadecanoyl-CoA => Coenzyme A + TG(10:0/21:0/i-16:0); catalysed by Diacylglycerol O-acyltransferase 1 (Dgat1)

Linked pathways:
Glycolysis via Dihydroxyacetone phosphate

Pathway: De Novo Triacylglycerol Biosynthesis TG(10:0/21:0/i-16:0) (SMP0101419, PW102459)